A KEGG organism pathway
Organism: Listeria monocytogenes 07PF0776 (serotype 4b) (Prokaryotes > Bacteria > Bacilli > Listeria)
Projected from a reference pathway through KEGG orthologs, so not all of it need apply to this organism.

Genes:
- MUO_11945: NADH dehydrogenase [K03885; EC 1.6.5.9]
- MUO_13175: hypothetical protein [K03885; EC 1.6.5.9]
- MUO_10555: protoheme IX farnesyltransferase [K02257; EC 2.5.1.141]
- MUO_10560: heme O oxygenase [K02259; EC 1.17.99.9]
- MUO_00100: quinol oxidase aa3-600 chain IV [K02829; EC 7.1.1.5]
- MUO_00095: quinol oxidase AA3, subunit III [K02828; EC 7.1.1.5]
- MUO_00090: AA3-600 quinol oxidase subunit I [K02827; EC 7.1.1.5]
- MUO_00085: AA3-600 quinol oxidase subunit II [K02826; EC 7.1.1.5]
- MUO_13610: cytochrome d ubiquinol oxidase subunit I [K00425; EC 7.1.1.7]
- MUO_13605: cytochrome d ubiquinol oxidase, subunit II [K00426; EC 7.1.1.7]
- MUO_00625: F0F1 ATP synthase subunit alpha [K02111; EC 7.1.2.2, 7.2.2.1]
- MUO_12640: F0F1 ATP synthase subunit alpha [K02111; EC 7.1.2.2, 7.2.2.1]
- MUO_00635: F0F1 ATP synthase subunit beta [K02112; EC 7.1.2.2, 7.2.2.1]
- MUO_12630: F0F1 ATP synthase subunit beta [K02112; EC 7.1.2.2, 7.2.2.1]
- MUO_00630: ATP synthase gamma chain [K02115]
- MUO_12635: F0F1 ATP synthase subunit gamma [K02115]
- MUO_00620: ATP synthase delta chain [K02113]
- MUO_12645: F0F1 ATP synthase subunit delta [K02113]
- atpC (MUO_12625): F0F1 ATP synthase subunit epsilon [K02114]
- MUO_12660: F0F1 ATP synthase subunit A [K02108]
- MUO_12650: F0F1 ATP synthase subunit B [K02109]
- MUO_00615: hypothetical protein [K02110]
- MUO_12655: F0F1 ATP synthase subunit C [K02110]
- MUO_07465: putative manganese-dependent inorganic pyrophosphatase [K15986; EC 3.6.1.1]
- MUO_12385: pyrophosphatase PpaX [K06019; EC 3.6.1.1]

Name of this pathway: Oxidative phosphorylation - Listeria monocytogenes 07PF0776 (serotype 4b)
KEGG pathway lmp00190
Class: Metabolism > Energy metabolism

Modules complete in this genome:
- Cytochrome aa3-600 menaquinol oxidase (M00416)
- F-type ATPase, prokaryotes and chloroplasts (M00157)
